GintestinalisAssemblageAWB (maureencarey/paradigm): Exchange and demand reactions
Organism: an organism or community that the file does not name
178 reactions.

Boundary reactions, extracellular, both ways: N-Acetyl-D-mannosamine; L-Asparagine; L-Aspartate; CO2; L-Cysteine; Dodecanoate (n-C12:0); Phosphoethanolamine KDO(2)-lipid (A); Iron (Fe3+); Fe(III)dicitrate; D-Glucosamine; Glycerol 3-phosphate; Hydrogen peroxide; Myo-Inositol; Potassium; Maltotriose; Sodium; (O16 antigen)x4 core oligosaccharide lipid A; Protoheme C34H30FeN4O4; Putrescine; D-Sorbitol; Tetradecanoate (n-C14:0); Zinc; N-Acetyl-D-glucosamine; N-Acetylmuramate; Acetate; H+; N,N'-diacetylchitobiose; Citrate; Cold adapted KDO(2)-lipid (A); Core oligosaccharide lipid A diphosphate; L-Carnitine; Enterochelin; Reduced glutathione; L-Histidine; L-Isoleucine; IMP; L-Lysine; Magnesium; D-Mannitol; Manganese; Molybdate; Nitrate; Octadecenoate (n-C18:1); Ornithine; Phosphate; Sulfate; Trehalose; KDO(2)-lipid IV(A); H2O; Hexadecanoate (n-C16:0); Hexadecenoate (n-C16:1); Octadecanoate (n-C18:0); Maltose; O2; L-Proline; Sulfite; D-Fructose; D-Glucose; Ammonium; Sucrose; 3 Nitrotyramine; Spermidine; Choline sulfate; Bicarbonate; Thiosulfate; Calcium; L-Arginine; D-Galactose; D-Methionine; Fe2+; IDP; Taurocholic acid; L-Glutamine; Glycine betaine; L-Leucine; D-Mannose; L-Valine; Nickel; Pullulan (n=1200 repeat units, alpha-1,4 and alph-1,6 bounds); Phosphatidylethanolamine (18:0/18:2(9Z,12Z)); Phosphatidylethanolamine (18:1(11Z)/18:2(9Z,12Z)); Phosphatidylethanolamine (18:1(11Z)/18:3(5Z,9Z,12Z)); Phosphatidylethanolamine (18:1(9Z)/18:1(9Z)); Phosphatidylethanolamine (18:1(9Z)/18:4(5Z,9Z,12Z,15Z)); Phosphatidylglycerophosphate (1-(11Z)-octadecenoyl,2-hexadecanoyl, 18:1(11Z)/16:0); 2,6-Dimethylaniline; R Acetoin; Cadmium; Crotonobetaine; ARSENOBETAINE C5H11AsO2; L-Methionine; Proline betaine; Decanoate (n-C10:0); L-Ascorbate; Galactitol; 2(alpha-D-Mannosyl)-D-glycerate; Choline; D-Carnitine; (enterobacterial common antigen)x4 core oligosaccharide lipid A; Hexanoate (n-C6:0); Core oligosaccharide lipid A; KDO(2)-lipid (A); Octanoate (n-C8:0); Tungstate; Salmochelin-S4; 1' Phosphoethanolamin lipidIVa; Chromate; Starch n=1200 repeat units (300 repeat units amylose, 900 repeat units amylopectin, corresponds to potatoe starch); 1-Phosphatidyl-D-myo-inositol (1-(9Z)-octadecenoyl,2-hexadecanoyl, 18:1(9Z)/16:0); Phosphatidylethanolamine (18:0/18:1(9Z)); Phosphatidylethanolamine (18:1(9Z)/18:2(9Z,12Z)); Phosphatidylglycerol (1-(11Z)-octadecenoyl,2-hexadecanoyl, 18:1(11Z)/16:0); Phosphatidylglycerol (1-(9Z)-octadecenoyl,2-hexadecanoyl, 18:1(9Z)/16:0); Phosphatidylglycerophosphate (1-(9Z)-octadecenoyl,2-hexadecanoyl, 18:1(9Z)/16:0); N,N-Diethylglycine; Lidocaine; Arbutin; L methionine R oxide; L Methionine S oxide; Ferrichrome C24H38FeN9O11; Oxidized glutathione; Tetradecenoate (n-C14:1); 4-Amino-4-deoxy-L-arabinose modified core oligosaccharide lipid A; Co2+; Phosphatidylethanolamine (18:0/18:3(5Z,9Z,12Z)); Phosphatidylethanolamine (18:0/18:4(5Z,9Z,12Z,15Z)); Phosphatidylethanolamine (18:1(11Z)/18:1(9Z)); Phosphatidylethanolamine (18:1(11Z)/18:4(5Z,9Z,12Z,15Z)); Phosphatidylethanolamine (18:2(9Z,12Z)/18:3(5Z,9Z,12Z)); Ferroxamine C25H46FeN6O8; Chitobiose; 1-Phosphatidyl-D-myo-inositol (1-(11Z)-octadecenoyl,2-hexadecanoyl, 18:1(11Z)/16:0); Phosphatidylethanolamine (18:1(9Z)/18:3(5Z,9Z,12Z)); Phosphatidylethanolamine (dihexadecanoyl, n-C16:0); Phosphatidylglycerol (dihexadecanoyl, n-C16:0); Phosphatidylethanolamine (dihexadec-9enoyl, n-C16:1); Phosphatidylglycerophosphate (didodecanoyl, n-C12:0); Phosphatidylglycerol (didodecanoyl, n-C12:0); Phosphatidylglycerophosphate (ditetradec-7-enoyl, n-C14:1); Phosphatidylglycerol (ditetradecanoyl, n-C14:0); Phosphatidylglycerol (dioctadec-11-enoyl, n-C18:1); Phosphatidylglycerophosphate (dihexadec-9-enoyl, n-C16:1); Phosphatidylglycerophosphate (dioctadecanoyl, n-C18:0); 1,2-didodecanoyl-sn-glycerol 3-phosphate; 1,2-dioctadecanoyl-sn-glycerol 3-phosphate; 1,2-dioctadec-11-enoyl-sn-glycerol 3-phosphate; Phosphatidylethanolamine (didodecanoyl, n-C12:0); Phosphatidylethanolamine (dioctadecanoyl, n-C18:0); Phosphatidylethanolamine (dioctadec-11-enoyl, n-C18:1); Phosphatidylglycerol (ditetradec-7-enoyl, n-C14:1).

Boundary reactions, extracellular, both ways: Phosphatidylglycerol (dioctadecanoyl, n-C18:0); Phosphatidylglycerophosphate (ditetradecanoyl, n-C14:0); 1,2-ditetradec-7-enoyl-sn-glycerol 3-phosphate; Phosphatidylserine (didodecanoyl, n-C12:0); Phosphatidylserine (dihexadecanoyl, n-C16:0); 1,2-ditetradecanoyl-sn-glycerol 3-phosphate; 1,2-dihexadecanoyl-sn-glycerol 3-phosphate; Phosphatidylserine (ditetradec-7-enoyl, n-C14:1); Phosphatidylserine (dihexadec-9-enoyl, n-C16:1); Phosphatidylethanolamine (ditetradecanoyl, n-C14:0); Heptosyl-glucosyl-heptosyl-heptosyl-kdo2-lipidA; Heptosyl-glucosyl-heptosyl-heptosyl-kdo2-lipidA (glucosediamine); Phosphatidylserine (dioctadec-11-enoyl, n-C18:1); Phosphatidylserine (ditetradecanoyl, n-C14:0); 1,2-dihexadec-9-enoyl-sn-glycerol 3-phosphate; Phosphatidylserine (dioctadecanoyl, n-C18:0); Phosphatidylethanolamine (ditetradec-7-enoyl, n-C14:1); Phosphatidylglycerol (dihexadec-9-enoyl, n-C16:1); Phosphatidylglycerophosphate (dihexadecanoyl, n-C16:0); Phosphatidylglycerophosphate (dioctadec-11-enoyl, n-C18:1); 4 Hydroxy 3 Nitro Phenylacetaldehyde; Periplasmic lipid A binding protein; 1' Phosphoethanolamin lipidIVa; protein; Phenylalanyl-Phenylalaninyl-Threonine; Tryptophanyl-Threonyl-Tyrosine; Nicotinamide adenine dinucleotide; Tyrosyl-Phenylalanyl-Tyrosine.